AGORA2 Pseudomonas putida TRO1: Fructose and mannose metabolism
Organism: Pseudomonas putida TRO1
6 reactions and 8 genes.
Reactions are grouped by the subsystem they have in other AGORA2 strains.

1. D-Fructose 1-Phosphate D-Glyceraldehyde-3-Phosphate-Lyase, EC 4.1.2.13
   D-Fructose 1-phosphate <-> Dihydroxyacetone phosphate + D-Glyceraldehyde  (cytoplasm)
   Genes: C206_RS18720
   Rhea 30854; KEGG R02568; MetaNetX MNXR99460

2. Mannose-1-Phosphate Guanylyltransferase (GDP), EC 2.7.7.22
   GDP + proton + D-Mannose 1-phosphate -> GDP-alpha-D-mannose(2-) + hydrogenphosphate  (cytoplasm)
   Genes: C206_RS24575
   Rhea 12908; KEGG R00883; MetaNetX MNXR101376

3. GDP-D-mannose:NAD+ 6-oxidoreductase, EC 1.1.1.132
   GDP-alpha-D-mannose(2-) + Water + 2 Nicotinamide adenine dinucleotide <-> GDP-D-mannuronate + 3 proton + 2 Nicotinamide adenine dinucleotide - reduced  (cytoplasm)
   Genes: C206_RS24520
   MetaNetX MNXR6837

4. Phosphomannomutase, EC 5.4.2.8
   D-Mannose 1-phosphate <-> D-Mannose 6-phosphate  (cytoplasm)
   Genes: C206_RS05350
   Rhea 11143; KEGG R01818; MetaNetX MNXR101729

5. Mannose-6-Phosphate Isomerase, EC 5.3.1.8
   D-Mannose 6-phosphate <-> D-Fructose 6-phosphate  (cytoplasm)
   Genes: C206_RS24575 or C206_RS06295 or C206_RS26905 or C206_RS22625
   KEGG R01819; MetaNetX MNXR101382

6. D-Fructose-6-phosphate D-erythrose-4-phosphate-lyase, EC 4.1.2.22
   D-Fructose 6-phosphate + hydrogenphosphate -> Acetyl phosphate + D-Erythrose 4-phosphate + Water  (cytoplasm)
   Genes: C206_RS26270
   MetaNetX MNXR84793